A KEGG organism pathway
Organism: Limnohabitans sp. 63ED37-2 (Prokaryotes > Bacteria > Betaproteobacteria > Limnohabitans) (part 8 of 8)
Genes are placed on KEGG's reference pathway by orthology. The organism may not use every step.

Further reactions
- 2-Oxo-3-hydroxypropane-1-sulfonate <=> (R)-2,3-Dihydroxypropane-1-sulfonate. 2-Oxo-3-hydroxypropane-1-sulfonate + NADH + H+ <=> (R)-2,3-Dihydroxypropane-1-sulfonate + NAD+ (R13575, EC 1.1.1.-). Catalysed by (R)-2,3-Dihydroxypropane-1-sulfonate 2-dehydrogenase: tdh (L63ED372_00899).
- (R)-2,3-Dihydroxypropane-1-sulfonate <=> (2R)-3-Sulfolactate. (R)-2,3-Dihydroxypropane-1-sulfonate + 2 NAD+ + H2O <=> (2R)-3-Sulfolactate + 2 NADH + 2 H+ (R09545, EC 1.1.1.308). Catalysed by sulfopropanediol 3-dehydrogenase: hpsN (L63ED372_00902).
- Nitroalkane <=> Nitrite. Ethylnitronate + Oxygen + Reduced FMN <=> Acetaldehyde + Nitrite + FMN + H2O (R00025, EC 1.13.12.16). Catalysed by nitronate monooxygenase: L63ED372_00967, L63ED372_02761.
- (R)-Malate <=> Pyruvate. (R)-Malate + NAD+ <=> Pyruvate + CO2 + NADH + H+ (R00215, EC 1.1.1.83). Catalysed by tartrate dehydrogenase/decarboxylase / D-malate dehydrogenase: ttuC' (L63ED372_00465), dmlA (L63ED372_01094).
- 4-Carboxy-4-hydroxy-2-oxoadipate <=> Oxaloacetate. 4-Carboxy-4-hydroxy-2-oxoadipate <=> Oxaloacetate + Pyruvate (R00350, EC 4.1.3.17). Catalysed by 4-hydroxy-4-methyl-2-oxoglutarate aldolase: proA_1.
- 4-Hydroxy-2-oxoglutarate <=> Glyoxylate. 4-Hydroxy-2-oxoglutarate <=> Pyruvate + Glyoxylate (R00470, EC 4.1.3.42). Catalysed by 2-dehydro-3-deoxyphosphogluconate aldolase / (4S)-4-hydroxy-2-oxoglutarate aldolase: eda.
- L-Asparagine <=> L-Aspartate. L-Asparagine + H2O <=> L-Aspartate + Ammonia (R00485, EC 3.5.1.1). Catalysed by L-asparaginase: ansZ (L63ED372_02448); L-asparaginase / beta-aspartyl-peptidase: iaaA (L63ED372_01231).
- L-Asparagine <=> L-Aspartate. ATP + L-Aspartate + L-Glutamine + H2O <=> AMP + Diphosphate + L-Asparagine + L-Glutamate (R00578, EC 6.3.5.4). Catalysed by asparagine synthase (glutamine-hydrolysing): asnB (L63ED372_00125).
- ITP <=> IMP. ITP + H2O <=> IMP + Diphosphate (R00720, EC 3.6.1.66). Catalysed by XTP/dITP diphosphohydrolase: rdgB.
- ITP <=> IDP. ATP + IDP <=> ADP + ITP (R00722, EC 2.7.4.6). Catalysed by nucleoside-diphosphate kinase: ndk.
- ADP-ribose <=> D-Ribose 5-phosphate. ADP-ribose + H2O <=> AMP + D-Ribose 5-phosphate (R01054, EC 3.6.1.13, 3.6.1.-). Catalysed by ADP-ribose diphosphatase: nudF (L63ED372_01806).
- Butanal <=> Butanoyl-CoA. Butanal + CoA + NAD+ <=> Butanoyl-CoA + NADH + H+ (R01172, EC 1.2.1.10). Catalysed by acetaldehyde dehydrogenase (acetylating): adhE_1.
- O-Acetyl-L-homoserine <=> L-Homocysteine. O-Acetyl-L-homoserine + Hydrogen sulfide <=> L-Homocysteine + Acetate (R01287, EC 2.5.1.49). Catalysed by O-acetylhomoserine (thiol)-lyase: mdeA_1, mdeA_2.
- Phenyllactate <=> Phenylpyruvate. Phenyllactate + NAD+ <=> Phenylpyruvate + NADH + H+ (R01370, EC 1.1.1.237). Catalysed by hydroxycarboxylate dehydrogenase B: ybiC (L63ED372_02625).
- Phenyllactate <=> Phenylpyruvate. Phenyllactate + NADP+ <=> Phenylpyruvate + NADPH + H+ (R01371, EC 1.1.1.237). Catalysed by hydroxycarboxylate dehydrogenase B: ybiC.
- Acyl-[acyl-carrier protein] <=> trans-2,3-Dehydroacyl-[acyl-carrier protein]. Acyl-[acyl-carrier protein] + NADP+ <=> trans-2,3-Dehydroacyl-[acyl-carrier protein] + NADPH + H+ (R01404, EC 1.3.1.10). Catalysed by enoyl-[acyl-carrier protein] reductase I: fabI.
- Cob(I)alamin <=> Cobamide coenzyme. ATP + Cob(I)alamin <=> Triphosphate + Cobamide coenzyme (R01492, EC 2.5.1.17). Catalysed by cob(I)alamin adenosyltransferase: yvqK.
- Deoxycytidine <=> dCMP. dCMP + H2O <=> Deoxycytidine + Orthophosphate (R01664, EC 3.1.3.5). Catalysed by 5'-nucleotidase: L63ED372_00251; 5'/3'-nucleotidase: surE; 5'-nucleotidase / UDP-sugar diphosphatase: yfkN_2.
- Pyridoxal <=> Pyridoxamine. Pyridoxamine + H2O + Oxygen <=> Pyridoxal + Ammonia + Hydrogen peroxide (R01710, EC 1.4.3.5). Catalysed by pyridoxamine 5'-phosphate oxidase: pdxH, L63ED372_01129.
- Pyridoxal <=> Pyridoxine. Pyridoxine + Oxygen <=> Pyridoxal + Hydrogen peroxide (R01711, EC 1.4.3.5). Catalysed by pyridoxamine 5'-phosphate oxidase: pdxH, L63ED372_01129.
- (R)-S-Lactoylglutathione <=> (R)-Lactate. (R)-S-Lactoylglutathione + H2O <=> Glutathione + (R)-Lactate (R01736, EC 3.1.2.6). Catalysed by hydroxyacylglutathione hydrolase: gloB_2 (L63ED372_02023), L63ED372_02790.
- 2-Keto-D-gluconic acid <=> D-Gluconic acid. D-Gluconic acid + NADP+ <=> 2-Keto-D-gluconic acid + NADPH + H+ (R01739, EC 1.1.1.215). Catalysed by glyoxylate/hydroxypyruvate/2-ketogluconate reductase: ghrB_2.
- O-Acetyl-L-homoserine <=> L-Homoserine. Acetyl-CoA + L-Homoserine <=> CoA + O-Acetyl-L-homoserine (R01776, EC 2.3.1.31). Catalysed by homoserine O-acetyltransferase/O-succinyltransferase: metX.
- O-Acetyl-L-homoserine <=> L-Homocysteine. O-Acetyl-L-homoserine + Thiosulfate + Thioredoxin + H+ <=> L-Homocysteine + Sulfite + Thioredoxin disulfide + Acetate (R02026). Catalysed by O-acetylhomoserine (thiol)-lyase: mdeA_1, mdeA_2.
- Imidazole-4-acetaldehyde <=> Imidazole-4-acetate. Imidazole-4-acetaldehyde + NAD+ + H2O <=> Imidazole-4-acetate + NADH + H+ (R04065, EC 1.2.1.3). Catalysed by aldehyde dehydrogenase (NAD+): puuC_2.
- Nicotinamide-beta-riboside <=> Nicotinamide D-ribonucleotide. Nicotinamide D-ribonucleotide + H2O <=> Nicotinamide-beta-riboside + Orthophosphate (R02323, EC 3.1.3.5). Catalysed by 5'-nucleotidase: L63ED372_00251; 5'/3'-nucleotidase: surE; 5'-nucleotidase / UDP-sugar diphosphatase: yfkN_2.
- Nicotinamide D-ribonucleotide <=> NAD+. ATP + Nicotinamide D-ribonucleotide <=> Diphosphate + NAD+ (R00137, EC 2.7.7.18). Catalysed by nicotinate-nucleotide adenylyltransferase: nadD.
- Nicotinamide D-ribonucleotide <=> Nicotinate D-ribonucleotide. Nicotinamide D-ribonucleotide + H2O <=> Nicotinate D-ribonucleotide + Ammonia (R02322, EC 3.5.1.42). Catalysed by nicotinamide-nucleotide amidase: pncC_2 (L63ED372_03096).
- 2-Dehydro-3-deoxy-L-rhamnonate <=> 2,4-Diketo-3-deoxy-L-fuconate. 2-Dehydro-3-deoxy-L-rhamnonate + NAD+ <=> 2,4-Diketo-3-deoxy-L-fuconate + NADH + H+ (R11339, EC 1.1.1.401). Catalysed by 2-dehydro-3-deoxy-L-rhamnonate dehydrogenase (NAD+): fabG_7 (L63ED372_02617).
- 2,4-Diketo-3-deoxy-L-fuconate <=> (S)-Lactate. 2,4-Diketo-3-deoxy-L-fuconate + H2O <=> (S)-Lactate + Pyruvate (R10691, EC 3.7.1.26). Catalysed by 2,4-didehydro-3-deoxy-L-rhamnonate hydrolase: L63ED372_02616.
- Deoxyuridine <=> dUMP. dUMP + H2O <=> Deoxyuridine + Orthophosphate (R02102, EC 3.1.3.5). Catalysed by 5'-nucleotidase: L63ED372_00251; 5'/3'-nucleotidase: surE; 5'-nucleotidase / UDP-sugar diphosphatase: yfkN_2.
- (R)-Lactaldehyde <=> Methylglyoxal. (R)-Lactaldehyde + NAD+ <=> Methylglyoxal + NADH + H+ (R02527, EC 1.1.1.79). Catalysed by glyoxylate/hydroxypyruvate reductase: ghrA.
- (R)-S-Lactoylglutathione <=> Methylglyoxal. (R)-S-Lactoylglutathione <=> Glutathione + Methylglyoxal (R02530, EC 4.4.1.5). Catalysed by lactoylglutathione lyase: gloA (L63ED372_00914), L63ED372_01983.
- beta-D-Fructose 6-phosphate <=> alpha-D-Glucose 6-phosphate. alpha-D-Glucose 6-phosphate <=> beta-D-Fructose 6-phosphate (R02740, EC 5.3.1.9). Catalysed by glucose-6-phosphate isomerase: pgi.
- 3-Oxoacyl-[acyl-carrier protein] <=> (3R)-3-Hydroxyacyl-[acyl-carrier protein]. (3R)-3-Hydroxyacyl-[acyl-carrier protein] + NADP+ <=> 3-Oxoacyl-[acyl-carrier protein] + NADPH + H+ (R02767, EC 1.1.1.100). Catalysed by 3-oxoacyl-[acyl-carrier protein] reductase: fabG_1, fabG_5, fabG_6, fabG_10.
- (3R)-3-Hydroxyacyl-[acyl-carrier protein] <=> trans-2,3-Dehydroacyl-[acyl-carrier protein]. (3R)-3-Hydroxyacyl-[acyl-carrier protein] <=> trans-2,3-Dehydroacyl-[acyl-carrier protein] + H2O (R10208, EC 4.2.1.59). Catalysed by 3-hydroxyacyl-[acyl-carrier-protein] dehydratase: fabZ.
- UDP-N-acetylmuramoyl-L-alanine <=> UDP-N-acetylmuramoyl-L-alanyl-D-glutamate. ATP + UDP-N-acetylmuramoyl-L-alanine + D-Glutamate <=> ADP + Orthophosphate + UDP-N-acetylmuramoyl-L-alanyl-D-glutamate (R02783, EC 6.3.2.9). Catalysed by UDP-N-acetylmuramoylalanine--D-glutamate ligase: murD (L63ED372_02320).
- UDP-N-acetylmuramoyl-L-alanyl-gamma-D-glutamyl-L-lysine <=> UDPMurNAc(oyl-L-Ala-D-gamma-Glu-L-Lys-D-Ala-D-Ala). ATP + UDP-N-acetylmuramoyl-L-alanyl-gamma-D-glutamyl-L-lysine + D-Alanyl-D-alanine <=> ADP + Orthophosphate + UDPMurNAc(oyl-L-Ala-D-gamma-Glu-L-Lys-D-Ala-D-Ala) (R04573, EC 6.3.2.10). Catalysed by UDP-N-acetylmuramoyl-tripeptide--D-alanyl-D-alanine ligase: murF.
- UDPMurNAc(oyl-L-Ala-D-gamma-Glu-L-Lys-D-Ala-D-Ala) <=> MurAc(oyl-L-Ala-D-gamma-Glu-L-Lys-D-Ala-D-Ala)-diphospho-undecaprenol. UDPMurNAc(oyl-L-Ala-D-gamma-Glu-L-Lys-D-Ala-D-Ala) + di-trans,poly-cis-Undecaprenyl phosphate <=> UMP + MurAc(oyl-L-Ala-D-gamma-Glu-L-Lys-D-Ala-D-Ala)-diphospho-undecaprenol (R05629, EC 2.7.8.13). Catalysed by phospho-N-acetylmuramoyl-pentapeptide-transferase: mraY.
- MurAc(oyl-L-Ala-D-gamma-Glu-L-Lys-D-Ala-D-Ala)-diphospho-undecaprenol <=> Undecaprenyl-diphospho-N-acetylmuramoyl-(N-acetylglucosamine)-L-alanyl-gamma-D-glutamyl-L-lysyl-D-alanyl-D-alanine. MurAc(oyl-L-Ala-D-gamma-Glu-L-Lys-D-Ala-D-Ala)-diphospho-undecaprenol + UDP-N-acetyl-alpha-D-glucosamine <=> Undecaprenyl-diphospho-N-acetylmuramoyl-(N-acetylglucosamine)-L-alanyl-gamma-D-glutamyl-L-lysyl-D-alanyl-D-alanine + UDP (R05662, EC 2.4.1.227). Catalysed by UDP-N-acetylglucosamine--N-acetylmuramyl-(pentapeptide) pyrophosphoryl-undecaprenol N-acetylglucosamine transferase: murG.
- XTP <=> Xanthosine 5'-phosphate. XTP + H2O <=> Xanthosine 5'-phosphate + Diphosphate (R02720, EC 3.6.1.66). Catalysed by XTP/dITP diphosphohydrolase: rdgB.
- Pantetheine <=> Pantetheine 4'-phosphate. ATP + Pantetheine <=> ADP + Pantetheine 4'-phosphate (R02971, EC 2.7.1.33). Catalysed by type III pantothenate kinase: coaX.
- Reduced coenzyme F420 <=> Coenzyme F420. Coenzyme F420 + Hydrogen <=> Reduced coenzyme F420 (R03025, EC 1.12.98.1). Catalysed by coenzyme F420 hydrogenase subunit beta: L63ED372_00671.
- UDP-N-acetylmuramoyl-L-alanine <=> UDP-N-acetylmuramate. ATP + UDP-N-acetylmuramate + L-Alanine <=> ADP + Orthophosphate + UDP-N-acetylmuramoyl-L-alanine (R03193, EC 6.3.2.8). Catalysed by UDP-N-acetylmuramate--alanine ligase: murC (L63ED372_02317).
- 4-Trimethylammoniobutanal <=> 4-Trimethylammoniobutanoate. 4-Trimethylammoniobutanal + NAD+ + H2O <=> 4-Trimethylammoniobutanoate + NADH + H+ (R03283, EC 1.2.1.3). Catalysed by aldehyde dehydrogenase (NAD+): puuC_2.
- (R)-3-(4-Hydroxyphenyl)lactate <=> 3-(4-Hydroxyphenyl)pyruvate. (R)-3-(4-Hydroxyphenyl)lactate + NAD+ <=> 3-(4-Hydroxyphenyl)pyruvate + NADH + H+ (R03337, EC 1.1.1.237). Catalysed by hydroxycarboxylate dehydrogenase B: ybiC.
- (R)-3-(4-Hydroxyphenyl)lactate <=> 3-(4-Hydroxyphenyl)pyruvate. (R)-3-(4-Hydroxyphenyl)lactate + NADP+ <=> 3-(4-Hydroxyphenyl)pyruvate + NADPH + H+ (R03339, EC 1.1.1.237). Catalysed by hydroxycarboxylate dehydrogenase B: ybiC.
- 2-Carboxy-2,5-dihydro-5-oxofuran-2-acetate <=> 2-Oxo-2,3-dihydrofuran-5-acetate. 2-Carboxy-2,5-dihydro-5-oxofuran-2-acetate <=> 2-Oxo-2,3-dihydrofuran-5-acetate + CO2 (R03470, EC 4.1.1.44). Catalysed by 4-carboxymuconolactone decarboxylase: L63ED372_01310, L63ED372_02451, L63ED372_02895.
- 3'-AMP <=> Adenosine. 3'-AMP + H2O <=> Adenosine + Orthophosphate (R01562, EC 3.1.3.6). Catalysed by 5'/3'-nucleotidase: surE.
- 3'-UMP <=> Uridine. 3'-UMP + H2O <=> Uridine + Orthophosphate (R01877, EC 3.1.3.6). Catalysed by 5'/3'-nucleotidase: surE.
- Carbamate <=> Carbamoyl phosphate. ATP + Carbamate <=> ADP + Carbamoyl phosphate (R01395, EC 6.3.5.5). Catalysed by carbamoyl-phosphate synthase large subunit: L63ED372_00128, carB; carbamoyl-phosphate synthase small subunit: carA.
- Hydrogen selenide <=> Selenophosphoric acid. ATP + Hydrogen selenide + H2O <=> AMP + Selenophosphoric acid + Orthophosphate (R03595, EC 2.7.9.3). Catalysed by selenide, water dikinase: selD (L63ED372_02891).
- Glutaminyl-tRNA <=> L-Glutamine. ATP + L-Glutamine + tRNA(Gln) <=> AMP + Diphosphate + Glutaminyl-tRNA (R03652, EC 6.1.1.18). Catalysed by glutaminyl-tRNA synthetase: glnS (L63ED372_02163).
- Phylloquinone <=> Phylloquinol. Phylloquinone + NADH + H+ <=> Phylloquinol + NAD+ (R03816, EC 1.6.5.2). Catalysed by NAD(P)H dehydrogenase (quinone): pnpB.
- Glutaminyl-tRNA <=> L-Glutamyl-tRNA(Gln). Glutaminyl-tRNA + L-Glutamate + Orthophosphate + ADP <=> L-Glutamyl-tRNA(Gln) + L-Glutamine + ATP + H2O (R03905, EC 6.3.5.7). Catalysed by aspartyl-tRNA(Asn)/glutamyl-tRNA(Gln) amidotransferase subunit A: aam_2 (L63ED372_00095), atzE (L63ED372_01558), gatA (L63ED372_02746); aspartyl-tRNA(Asn)/glutamyl-tRNA(Gln) amidotransferase subunit B: gatB (L63ED372_02747); aspartyl-tRNA(Asn)/glutamyl-tRNA(Gln) amidotransferase subunit C: gatC (L63ED372_02745).
- 3'-CMP <=> Cytidine. 3'-CMP + H2O <=> Cytidine + Orthophosphate (R02370, EC 3.1.3.6). Catalysed by 5'/3'-nucleotidase: surE.
- 3-Hydroxyisovaleryl-CoA <=> 3-Methylcrotonyl-CoA. 3-Hydroxyisovaleryl-CoA <=> 3-Methylcrotonyl-CoA + H2O (R04137, EC 4.2.1.17). Catalysed by 3-hydroxyacyl-CoA dehydrogenase / enoyl-CoA hydratase / 3-hydroxybutyryl-CoA epimerase: fadB_1.
- (2S,3S)-3-Hydroxy-2-methylbutanoyl-CoA <=> 2-Methylacetoacetyl-CoA. (2S,3S)-3-Hydroxy-2-methylbutanoyl-CoA + NAD+ <=> 2-Methylacetoacetyl-CoA + NADH + H+ (R04203, EC 1.1.1.35). Catalysed by 3-hydroxyacyl-CoA dehydrogenase / enoyl-CoA hydratase / 3-hydroxybutyryl-CoA epimerase: fadB_1.
- (2S,3S)-3-Hydroxy-2-methylbutanoyl-CoA <=> 2-Methylbut-2-enoyl-CoA. (2S,3S)-3-Hydroxy-2-methylbutanoyl-CoA <=> 2-Methylbut-2-enoyl-CoA + H2O (R04204, EC 4.2.1.17). Catalysed by 3-hydroxyacyl-CoA dehydrogenase / enoyl-CoA hydratase / 3-hydroxybutyryl-CoA epimerase: fadB_1.
- 2-Methylbut-2-enoyl-CoA <=> (S)-2-Methylbutanoyl-CoA. (S)-2-Methylbutanoyl-CoA + Acceptor <=> 2-Methylbut-2-enoyl-CoA + Reduced acceptor (R03172, EC 1.3.8.1, 1.3.8.7). Catalysed by butyryl-CoA dehydrogenase: mmgC_10; acyl-CoA dehydrogenase: acdA_2, acdA_4, bbsG_1, bbsG_2, mmgC_7.
- 2-Hydroxy-2-hydropyrone-4,6-dicarboxylate <=> 2-Pyrone-4,6-dicarboxylate. 2-Hydroxy-2-hydropyrone-4,6-dicarboxylate + NAD+ <=> 2-Pyrone-4,6-dicarboxylate + NADH + H+ (R04278, EC 1.1.1.312). Catalysed by 2-hydroxy-4-carboxymuconate semialdehyde hemiacetal dehydrogenase: ligC.
- 2-Pyrone-4,6-dicarboxylate <=> (1E)-4-Oxobut-1-ene-1,2,4-tricarboxylate. 2-Pyrone-4,6-dicarboxylate + H2O <=> (1E)-4-Oxobut-1-ene-1,2,4-tricarboxylate (R04277, EC 3.1.1.57). Catalysed by 2-pyrone-4,6-dicarboxylate lactonase: ligI_1 (L63ED372_01143).
- 2-Hydroxy-2-hydropyrone-4,6-dicarboxylate <=> 2-Pyrone-4,6-dicarboxylate. 2-Hydroxy-2-hydropyrone-4,6-dicarboxylate + NADP+ <=> 2-Pyrone-4,6-dicarboxylate + NADPH + H+ (R04279, EC 1.1.1.312). Catalysed by 2-hydroxy-4-carboxymuconate semialdehyde hemiacetal dehydrogenase: ligC.
- 4-Carboxy-4-hydroxy-2-oxoadipate <=> (1E)-4-Oxobut-1-ene-1,2,4-tricarboxylate. 4-Carboxy-4-hydroxy-2-oxoadipate <=> (1E)-4-Oxobut-1-ene-1,2,4-tricarboxylate + H2O (R04478, EC 4.2.1.83). Catalysed by 4-oxalmesaconate hydratase: L63ED372_01140.
- 3-(3-Hydroxyphenyl)propanoic acid <=> 3-(2,3-Dihydroxyphenyl)propanoate. 3-(3-Hydroxyphenyl)propanoic acid + Oxygen + NADH + H+ <=> 3-(2,3-Dihydroxyphenyl)propanoate + H2O + NAD+ (R06786, EC 1.14.13.127). Catalysed by 3-(3-hydroxy-phenyl)propionate hydroxylase: mhpA_1, mhpA_2.
- 5-Hydroxyindoleacetaldehyde <=> 5-Hydroxyindoleacetate. 5-Hydroxyindoleacetaldehyde + NAD+ + H2O <=> 5-Hydroxyindoleacetate + H+ + NADH (R04903, EC 1.2.1.3). Catalysed by aldehyde dehydrogenase (NAD+): puuC_2.
- L-Selenocystathionine <=> Selenohomocysteine. L-Selenocystathionine + H2O <=> Selenohomocysteine + Ammonia + Pyruvate (R04941, EC 4.4.1.13). Catalysed by cysteine-S-conjugate beta-lyase: metC.
- Selenohomocysteine <=> L-Selenomethionine. Selenohomocysteine + 5-Methyltetrahydropteroyltri-L-glutamate <=> L-Selenomethionine + Tetrahydropteroyltri-L-glutamate (R09365, EC 2.1.1.13, 2.1.1.14). Catalysed by 5-methyltetrahydrofolate--homocysteine methyltransferase: metH_1, metH_2; 5-methyltetrahydropteroyltriglutamate--homocysteine methyltransferase: xecA1.
- L-Selenomethionine <=> Selenomethionyl-tRNA(Met). ATP + L-Selenomethionine + tRNA(Met) <=> AMP + Diphosphate + Selenomethionyl-tRNA(Met) (R04773, EC 6.1.1.10). Catalysed by methionyl-tRNA synthetase: metG (L63ED372_02254).
- Guanosine 3'-phosphate <=> Guanosine. Guanosine 3'-phosphate + H2O <=> Guanosine + Orthophosphate (R02148, EC 3.1.3.6). Catalysed by 5'/3'-nucleotidase: surE.
- trans-3-Chloroacrylic acid <=> trans-3-Chloroallyl aldehyde. trans-3-Chloroallyl aldehyde + H2O <=> trans-3-Chloroacrylic acid + 2 H+ (R05237, EC 1.2.1.3). Catalysed by aldehyde dehydrogenase (NAD+): puuC_2.
- trans-3-Chloro-2-propene-1-ol <=> trans-1,3-Dichloropropene. trans-1,3-Dichloropropene + H2O <=> trans-3-Chloro-2-propene-1-ol + Hydrochloric acid (R05367, EC 3.8.1.5). Catalysed by haloalkane dehalogenase: dhlA (L63ED372_01363).
- cis-3-Chloroacrylic acid <=> cis-3-Chloroallyl aldehyde. cis-3-Chloroallyl aldehyde + H2O <=> cis-3-Chloroacrylic acid + 2 H+ (R05238, EC 1.2.1.3). Catalysed by aldehyde dehydrogenase (NAD+): puuC_2.
- cis-3-Chloro-2-propene-1-ol <=> cis-1,3-Dichloropropene. cis-1,3-Dichloropropene + H2O <=> cis-3-Chloro-2-propene-1-ol + Hydrochloric acid (R05368, EC 3.8.1.5). Catalysed by haloalkane dehalogenase: dhlA.
- Chloroacetic acid <=> Chloroacetaldehyde. Chloroacetaldehyde + NAD+ + H2O <=> Chloroacetic acid + NADH + H+ (R05286, EC 1.2.1.3). Catalysed by aldehyde dehydrogenase (NAD+): puuC_2.
- 2-Chloroethanol <=> 1,2-Dichloroethane. 1,2-Dichloroethane + H2O <=> 2-Chloroethanol + Hydrochloric acid (R05284, EC 3.8.1.5). Catalysed by haloalkane dehalogenase: dhlA.
- Chloroacetic acid <=> Glycolate. Chloroacetic acid + H2O <=> Glycolate + Hydrochloric acid (R05287, EC 3.8.1.2, 3.8.1.3). Catalysed by 2-haloacid dehalogenase: L63ED372_02893; haloacetate dehalogenase: L63ED372_00065, dehH1 (L63ED372_02923).
- Adipyl-CoA <=> 5-Carboxy-2-pentenoyl-CoA. Adipyl-CoA + FAD <=> 5-Carboxy-2-pentenoyl-CoA + FADH2 (R06943, EC 1.3.99.-). Catalysed by acyl-CoA dehydrogenase: mmgC_8 (L63ED372_02966).
- Fluorene <=> Fluoren-9-ol. Fluorene + Oxygen + NADH + H+ <=> Fluoren-9-ol + NAD+ + H2O (R05422, EC 1.14.12.12, 1.14.12.-). Catalysed by naphthalene 1,2-dioxygenase ferredoxin component: ndoA.
- cis-2-Chloro-4-carboxymethylenebut-2-en-1,4-olide <=> 2-Chloromaleylacetate. cis-2-Chloro-4-carboxymethylenebut-2-en-1,4-olide + H2O <=> 2-Chloromaleylacetate (R05511, EC 3.1.1.45). Catalysed by carboxymethylenebutenolidase: clcD_1, L63ED372_01180.
- D-Galactarate <=> 5-Dehydro-4-deoxy-D-glucarate. D-Galactarate <=> 5-Dehydro-4-deoxy-D-glucarate + H2O (R05608, EC 4.2.1.42). Catalysed by galactarate dehydratase: garD_1 (L63ED372_02034); L-talarate/galactarate dehydratase: mdlA_1 (L63ED372_02032).
- L-Allothreonine <=> Glycine. L-Allothreonine <=> Glycine + Acetaldehyde (R06171, EC 4.1.2.48). Catalysed by threonine aldolase: ltaE.
- (R,R)-Tartaric acid <=> 2-Hydroxy-3-oxosuccinate. (R,R)-Tartaric acid + NAD+ <=> 2-Hydroxy-3-oxosuccinate + NADH + H+ (R06180, EC 1.1.1.93). Catalysed by tartrate dehydrogenase/decarboxylase / D-malate dehydrogenase: ttuC', dmlA.
- Anthracene <=> Anthracene-cis-1,2-dihydrodiol. Anthracene + Oxygen + NADH + H+ <=> Anthracene-cis-1,2-dihydrodiol + NAD+ (R07704, EC 1.14.12.12). Catalysed by naphthalene 1,2-dioxygenase ferredoxin component: ndoA.
- 4-Fluoromuconolactone <=> 2-Maleylacetate. 4-Fluoromuconolactone + H2O <=> 2-Maleylacetate + Hydrofluoric acid (R08121, EC 3.1.1.45). Catalysed by carboxymethylenebutenolidase: clcD_1, L63ED372_01180.
- Chlorophyll b <=> Chlorophyllide b. Chlorophyllide b + Phytyl diphosphate <=> Chlorophyll b + Diphosphate (R09067, EC 2.5.1.62). Catalysed by chlorophyll/bacteriochlorophyll a synthase: cyoE.
- Linamarin <=> Acetone cyanohydrin. Linamarin + H2O <=> Acetone cyanohydrin + beta-D-Glucose (R10040, EC 3.2.1.21). Catalysed by beta-glucosidase: bglB.
- 2-Dehydro-3-deoxy-L-fuconate <=> 2,4-Diketo-3-deoxy-L-fuconate. 2-Dehydro-3-deoxy-L-fuconate + NAD+ <=> 2,4-Diketo-3-deoxy-L-fuconate + NADH + H+ (R10690, EC 1.1.1.434). Catalysed by 2-dehydro-3-deoxy-L-fuconate 4-dehydrogenase: L63ED372_02618.
- (S)-2-Aminobutanoate <=> 2-Oxobutanoate. (S)-2-Aminobutanoate + 2-Oxoglutarate <=> 2-Oxobutanoate + L-Glutamate (R10991, EC 2.6.1.42). Catalysed by branched-chain amino acid aminotransferase: ilvE.
- (S)-2-Aminobutanoate <=> gamma-L-Glutamyl-L-2-aminobutyrate. ATP + L-Glutamate + (S)-2-Aminobutanoate <=> ADP + Orthophosphate + gamma-L-Glutamyl-L-2-aminobutyrate (R10993, EC 6.3.2.2). Catalysed by glutamate---cysteine ligase: L63ED372_02264.
- gamma-L-Glutamyl-L-2-aminobutyrate <=> Ophthalmate. ATP + gamma-L-Glutamyl-L-2-aminobutyrate + Glycine <=> ADP + Orthophosphate + Ophthalmate (R10994, EC 6.3.2.3). Catalysed by glutathione synthase: gshB.
- H. pylori KDO2-lipid IVA <=> Stearoyl-KDO2-lipid IVA. Octadecanoyl-[acyl-carrier protein] + H. pylori KDO2-lipid IVA <=> Stearoyl-KDO2-lipid IVA + Acyl-carrier protein (R12193, EC 2.3.1.-). Catalysed by Kdo2-lipid IVA lauroyltransferase/acyltransferase: htrB_1, htrB_2.
- Acyl-[acyl-carrier protein] <=> Acyl phosphate. Acyl-[acyl-carrier protein] + Orthophosphate <=> Acyl phosphate + Acyl-carrier protein (R12240, EC 2.3.1.274). Catalysed by phosphate acyltransferase: plsX (L63ED372_00814).
- Daidzin <=> Daidzein. Daidzin + H2O <=> Daidzein + beta-D-Glucose (R13051, EC 3.2.1.21). Catalysed by beta-glucosidase: bglB.
- 2-Aminoethylphosphonate <=> Phosphonoacetaldehyde. 2-Aminoethylphosphonate + Oxygen + H2O <=> Phosphonoacetaldehyde + Ammonia + Hydrogen peroxide (R13389, EC 1.5.3.27). Catalysed by 2-(methylaminoethyl)phosphonate oxidase: dadA_2 (L63ED372_02132).
- Acyl-[acyl-carrier protein] + Malonyl-[acyl-carrier protein] <=> 3-Oxoacyl-[acyl-carrier protein] + CO2 + Acyl-carrier protein (R02768, EC 2.3.1.179). Catalysed by 3-oxoacyl-[acyl-carrier-protein] synthase II: fabF.
- 1,3,4,6-Tetrachloro-1,4-cyclohexadiene + H2O <=> 2,4,5-Trichloro-2,5-cyclohexadiene-1-ol + Hydrochloric acid (R05369, EC 3.8.1.5). Catalysed by haloalkane dehalogenase: dhlA.
- 2,4,5-Trichloro-2,5-cyclohexadiene-1-ol + H2O <=> 2,5-Dichloro-2,5-cyclohexadiene-1,4-diol + Hydrochloric acid (R05370, EC 3.8.1.5). Catalysed by haloalkane dehalogenase: dhlA.

Other genes on the map
- L63ED372_01604: hypothetical protein [K00404; EC 7.1.1.9]
- L63ED372_01603: Cytochrome C oxidase, mono-heme subunit/FixO [K00405]
- ccoP (L63ED372_01601): Cbb3-type cytochrome c oxidase subunit CcoP [K00406]
- L63ED372_01602: Cbb3-type cytochrome oxidase component FixQ [K00407]
- petA (L63ED372_02571): Ubiquinol-cytochrome c reductase iron-sulfur subunit [K00411; EC 7.1.1.8]
- petB (L63ED372_02570): Cytochrome b [K00412]
- petC (L63ED372_02569): Cytochrome c1 precursor [K00413]
- L63ED372_02382: Fatty acid desaturase [K00507; EC 1.14.19.1]
- atpB (L63ED372_02810): ATP synthase subunit a [K02108]
- atpF (L63ED372_02808): ATP synthase subunit b [K02109]
- atpE (L63ED372_02809): ATP synthase subunit c [K02110]
- atpA (L63ED372_02806): ATP synthase subunit alpha [K02111; EC 7.1.2.2, 7.2.2.1]
- atpD (L63ED372_02804): ATP synthase subunit beta [K02112; EC 7.1.2.2, 7.2.2.1]
- atpH (L63ED372_02807): ATP synthase subunit delta [K02113]
- atpC (L63ED372_02803): ATP synthase epsilon chain [K02114]
- atpG (L63ED372_02805): ATP synthase gamma chain [K02115]
- ctaG (L63ED372_02428): Cytochrome c oxidase assembly protein CtaG [K02258]
- ctaD (L63ED372_02430): Cytochrome c oxidase subunit 1 [K02274; EC 7.1.1.9]
- ctaC (L63ED372_02431): Cytochrome c oxidase subunit 2 precursor [K02275; EC 7.1.1.9]
- ctaE (L63ED372_02426): Cytochrome c oxidase subunit 3 [K02276; EC 7.1.1.9]
- fucU (L63ED372_01684): L-fucose mutarotase [K02431; EC 5.1.3.29]
- L63ED372_01839: Ferredoxin-2 [K02639]
- penA (L63ED372_02324): Penicillin-binding protein 2 [K03587; EC 3.4.16.4]
- pbpF (L63ED372_02259): Penicillin-binding protein 1F [K03814; EC 2.4.99.28]
- tsaM1_1 (L63ED372_00786): Toluene-4-sulfonate monooxygenase system iron-sulfur subunit TsaM1 [K03862; EC 1.14.13.82]
- mrcA (L63ED372_00312): Penicillin-binding protein 1A [K05366; EC 2.4.99.28, 3.4.16.4]
- spoVD (L63ED372_02741): Stage V sporulation protein D [K05515; EC 3.4.16.4]
- dacC_1 (L63ED372_02846): D-alanyl-D-alanine carboxypeptidase DacC precursor [K07258; EC 3.4.16.4]
- dacC_2 (L63ED372_02955): D-alanyl-D-alanine carboxypeptidase DacC precursor [K07258; EC 3.4.16.4]
- dacB (L63ED372_00171): D-alanyl-D-alanine carboxypeptidase DacB precursor [K07259; EC 3.4.16.4, 3.4.21.-]
- L63ED372_00540: Cytochrome c-552 precursor [K08738]
- L63ED372_01791: Cache domain protein [K08738]
- L63ED372_01120: Acyl-coenzyme A:6-aminopenicillanic acid acyl-transferase [K19200]

This pathway is Metabolic pathways - Limnohabitans sp. 63ED37-2.
KEGG pathway lih01100

Modules complete in this genome
- Valine/isoleucine biosynthesis, pyruvate => valine / 2-oxobutanoate => isoleucine (M00019)
- Serine biosynthesis, glycerate-3P => serine (M00020)
- Cysteine biosynthesis, serine => cysteine (M00021)
- Shikimate pathway, phosphoenolpyruvate + erythrose-4P => chorismate (M00022)
- Tryptophan biosynthesis, chorismate => tryptophan (M00023)
- Phenylalanine biosynthesis, chorismate => phenylpyruvate => phenylalanine (M00024)
- Tyrosine biosynthesis, chorismate => HPP => tyrosine (M00025)
- Riboflavin biosynthesis, plants and bacteria, GTP => riboflavin/FMN/FAD (M00125)
- Tetrahydrofolate biosynthesis, GTP => THF (M00126)
- Histidine biosynthesis, PRPP => histidine (M00026)
- Ornithine biosynthesis, glutamate => ornithine (M00028)
- De novo purine biosynthesis, PRPP + glutamine => IMP (M00048)
- Adenine ribonucleotide biosynthesis, IMP => ADP,ATP (M00049)
- Guanine ribonucleotide biosynthesis, IMP => GDP,GTP (M00050)
- Pyrimidine ribonucleotide biosynthesis, UMP => UDP/UTP,CDP/CTP (M00052)
- Cytochrome c oxidase, cbb3-type (M00156)
- Deoxyribonucleotide biosynthesis, ADP/GDP/CDP/UDP => dATP/dGTP/dCTP/dUTP (M00053)
- beta-Oxidation, acyl-CoA synthesis (M00086)
- CMP-KDO biosynthesis, ribulose-5P => CMP-KDO (M00063)
- NADH:quinone oxidoreductase, prokaryotes (M00144)
- Succinate dehydrogenase, prokaryotes (M00149)
- Citrate cycle, first carbon oxidation, oxaloacetate => 2-oxoglutarate (M00010)
- Citrate cycle, second carbon oxidation, 2-oxoglutarate => oxaloacetate (M00011)
- Glyoxylate cycle (M00012)
- Glycolysis, core module involving three-carbon compounds (M00002)
- Gluconeogenesis, oxaloacetate => fructose-6P (M00003)
- PRPP biosynthesis, ribose-5P => PRPP (M00005)
- Glutathione biosynthesis, glutamate => glutathione (M00118)
- Pentose phosphate pathway, non-oxidative phase, fructose-6P => ribose-5P (M00007)
- Citrate cycle (TCA cycle, Krebs cycle) (M00009)
- Proline biosynthesis, glutamate => proline (M00015)
- Lysine biosynthesis, succinyl-DAP pathway, aspartate => lysine (M00016)
- Threonine biosynthesis, aspartate => homoserine => threonine (M00018)
- Coenzyme A biosynthesis, pantothenate => CoA (M00120)
- Heme biosynthesis, plants and bacteria, glutamate => heme (M00121)
- Lycopene biosynthesis, geranylgeranyl-PP => lycopene (M00097)
- Homoprotocatechuate degradation, homoprotocatechuate => 2-oxohept-3-enedioate (M00533)
- Cytochrome bc1 complex respiratory unit (M00151)
- Cytochrome c oxidase, prokaryotes (M00155)
- Galactonate degradation, De Ley-Doudoroff pathway, galactonate => glycerate-3P (M00552)
- Glycine cleavage system (M00621)
- Sulfur oxidation, SOX system, thiosulfate => sulfate (M00595)
- Isoleucine biosynthesis, threonine => 2-oxobutanoate => isoleucine (M00570)
- F-type ATPase, prokaryotes and chloroplasts (M00157)
- Leucine biosynthesis, 2-oxoisovalerate => 2-oxoisocaproate (M00432)
- Fatty acid biosynthesis, initiation (M00082)
- Fatty acid biosynthesis, elongation (M00083)
- CAM (Crassulacean acid metabolism), dark (M00168)
- Pyruvate oxidation, pyruvate => acetyl-CoA (M00307)
- beta-Oxidation (M00087)
- Phosphatidylethanolamine (PE) biosynthesis, PA => PS => PE (M00093)
- Reductive pentose phosphate cycle (Calvin cycle) (M00165)
- Arginine biosynthesis, ornithine => arginine (M00844)
- dTDP-L-Rha biosynthesis, Glc-1P => dTDP-L-Rha (M00793)
- Lipoic acid biosynthesis, plants and bacteria, octanoyl-ACP => dihydrolipoyl-E2/H (M00881)
- Molybdenum cofactor biosynthesis, GTP => molybdenum cofactor (M00880)
- Pyrimidine deoxyribonucleotide biosynthesis, UDP => dTTP (M00938)
- Guanine ribonucleotide degradation, GMP => Urate (M00959)
- UDP-GlcNAc biosynthesis, prokaryotes, Fru-6P => UDP-GlcNAc (M00909)
- Adenine ribonucleotide degradation, AMP => Urate (M00958)
- UDP-MurNAc biosynthesis, Fru-6P => UDP-MurNAc (M00995)
- UDP-GalNAcA biosynthesis, UDP-GlcNAc => UDP-GalNAcA (M01036)
- Spirilloxanthin biosynthesis, bacteria, lycopene => spirilloxanthin (M01039)
- UDP-MurNAc biosynthesis, anhMurNAc => UDP-MurNAc (M00996)
- Sulfide oxidation, sulfide => sulfur (M00985)

Related pathways
- Glycolysis / Gluconeogenesis; Citrate cycle (TCA cycle); Pentose phosphate pathway; Pentose and glucuronate interconversions; Fructose and mannose metabolism; Galactose metabolism; Ascorbate and aldarate metabolism; Fatty acid biosynthesis; Fatty acid degradation; Mycolic acid biosynthesis; Steroid biosynthesis; Ubiquinone and other terpenoid-quinone biosynthesis; Oxidative phosphorylation; Arginine biosynthesis; Purine metabolism; Pyrimidine metabolism; Alanine, aspartate and glutamate metabolism; Glycine, serine and threonine metabolism; Monobactam biosynthesis; Cysteine and methionine metabolism; Valine, leucine and isoleucine degradation; Valine, leucine and isoleucine biosynthesis; Lysine biosynthesis; Lysine degradation; Penicillin and cephalosporin biosynthesis; Arginine and proline metabolism; Carbapenem biosynthesis; Histidine metabolism; Tyrosine metabolism; Phenylalanine metabolism; Chlorocyclohexane and chlorobenzene degradation; Benzoate degradation; Fluorobenzoate degradation; Tryptophan metabolism; Phenylalanine, tyrosine and tryptophan biosynthesis; Novobiocin biosynthesis; beta-Alanine metabolism; Selenocompound metabolism; Cyanoamino acid metabolism; D-Amino acid metabolism; Glutathione metabolism; Starch and sucrose metabolism; Amino sugar and nucleotide sugar metabolism; Streptomycin biosynthesis; Polyketide sugar unit biosynthesis; Acarbose and validamycin biosynthesis; Lipopolysaccharide biosynthesis; O-Antigen nucleotide sugar biosynthesis; Exopolysaccharide biosynthesis; Peptidoglycan biosynthesis; Teichoic acid biosynthesis; Glycerolipid metabolism; Inositol phosphate metabolism; Glycerophospholipid metabolism; Pyruvate metabolism; Toluene degradation; Polycyclic aromatic hydrocarbon degradation; Chloroalkane and chloroalkene degradation; Naphthalene degradation; Aminobenzoate degradation; Glyoxylate and dicarboxylate metabolism; Nitrotoluene degradation; Propanoate metabolism; Ethylbenzene degradation; Styrene degradation; Butanoate metabolism; C5-Branched dibasic acid metabolism; One carbon pool by folate; Methane metabolism; Carbon fixation by Calvin cycle; Other carbon fixation pathways; Thiamine metabolism; Riboflavin metabolism; Vitamin B6 metabolism; Nicotinate and nicotinamide metabolism; Pantothenate and CoA biosynthesis; Biotin metabolism; Lipoic acid metabolism; Folate biosynthesis; Porphyrin metabolism; Terpenoid backbone biosynthesis; Carotenoid biosynthesis; Pinene, camphor and geraniol degradation; Sesquiterpenoid and triterpenoid biosynthesis; Nitrogen metabolism; Sulfur metabolism; Caprolactam degradation; Degradation of flavonoids; Biosynthesis of various plant secondary metabolites; Biosynthesis of unsaturated fatty acids; Biosynthesis of vancomycin group antibiotics
